Purine metabolism in GEM for L.reuteri by templateMODEL1507180045
Subsystem of Lreu_from_iBT721_0531 (Lactobacillus_reuteri_MM41A_GEM), a genome-scale metabolic model of GEM for L.reuteri by templateMODEL1507180045. It holds 4 reactions and 5 genes.
The model file names no subsystems; reactions are grouped by the subsystem or pathway that their identifiers have in BiGG, VMH, KEGG or MetaCyc, so a group may be only a fragment of its pathway.

1. deoxyadenosine kinase (DADNK), EC 2.7.1.145, 2.7.1.74, 2.7.1.76
   ATP(4-) + Deoxyadenosine => ADP + dAMP + H+  (cytosol)
   Genes: MBLCLPDI_01425 or MBLCLPDI_01655

2. deoxyguanosine kinase (DGNSK), EC 2.7.1.113, 2.7.1.145, 2.7.1.74
   ATP(4-) + Deoxyguanosine => ADP + dGMP + H+  (cytosol)
   Genes: MBLCLPDI_01655 or MBLCLPDI_01425

3. gnnuc (GNNUC), EC 3.2.2.1, 3.2.2.8
   Guanosine + H2O => Guanine + D-Ribose  (cytosol)
   Genes: MBLCLPDI_01814 or MBLCLPDI_00108

4. nucleoside diphophate kinase ATPIDP (NDPK9), EC 2.7.4.6
   ATP(4-) + IDP <=> ADP + ITP  (cytosol)
   Genes: MBLCLPDI_00219